One subsystem of GCF_001457615_Pseud (hariszaf/metabolic_toy_model), a genome-scale metabolic model of an organism or community that the file does not name: 96 reactions and 106 genes.
The model file names no subsystems; reactions are grouped by the subsystem or pathway that their identifiers have in BiGG, VMH, KEGG or MetaCyc, so a group may be only a fragment of its pathway.

- 2-dehydro-3-deoxy-D-arabinonate ⇌ Glycolaldehyde + Pyruvate in the cytosol. 2-dehydro-3-deoxy-D-arabinonate Aldolase, encoded by NZ_LN831024_1_755.
- 2-Dehydro-3-deoxy-D-galactonate 6-phosphate ⇌ Glyceraldehyde 3-phosphate + Pyruvate in the cytosol. 2-dehydro-3-deoxy-6-phosphogalactonate aldolase (EC 4.1.2.21, 4.1.2.55), no gene assigned. Rhea 24464, 24465; KEGG R01064; MetaNetX MNXR97220.
- Methylisocitrate ⇌ Pyruvate + Succinate in the cytosol. Methylisocitrate lyase (EC 4.1.3.30), encoded by NZ_LN831024_1_4307 or NZ_LN831024_1_5116. Rhea 16809, 16810; KEGG R00409; MetaNetX MNXR101415.
- 3-Methylbutanoic acid + Succinyl-CoA ⇌ Isovaleryl-CoA + Succinate in the cytosol. 3-oxoacid CoA-transferase (Succinyl-CoA: 3-methylbutanoate), no gene assigned. MetaNetX MNXR102149.
- FAD + Isovaleryl-CoA ⇌ 3-Methylbut-2-enoyl-CoA + FADH2 in the cytosol. 3-Methylbutanoyl-CoA:(acceptor) 2,3-oxidoreductase (EC 1.3.8.4, 1.3.8.7, 1.3.99.10), encoded by NZ_LN831024_1_3031. Rhea 12276, 12277; KEGG R04095; MetaNetX MNXR95318.
- Propanoyl-CoA + Succinate → Propionate (n-C3:0) + Succinyl-CoA in the cytosol. Propanoyl-CoA: succinate CoA-transferase (EC 2.8.3.1), encoded by NZ_LN831024_1_5711. MetaNetX MNXR103103.
- ADP + Propanoyl phosphate ⇌ ATP + Propionate (n-C3:0) in the cytosol. Propionate kinase (EC 2.7.2.15), encoded by NZ_LN831024_1_4269. MetaNetX MNXR95897.
- 2-Hydroxyhepta-2-4-dienedioate + H2O → 2,4-Dihydroxyhept-2-enedioate in the cytosol. 2hh24dd hydratase, encoded by NZ_LN831024_1_816. MetaNetX MNXR137939.
- 2,4-Dihydroxyhept-2-enedioate → Pyruvate + Succinic semialdehyde in the cytosol. 2,4-dihydroxyhept-2-ene-1,7-dioic acid aldolase (EC 4.1.2.52), encoded by NZ_LN831024_1_815. KEGG R01647; MetaNetX MNXR138233.
- N-acetylmuramate 6-phosphate + H2O → N-Acetyl-D-glucosamine 6-phosphate + D-Lactate in the cytosol. N-acetylmuramate 6-phosphate hydrolase (EC 4.2.1.126), no gene assigned. Rhea 26410, 26411; KEGG R08555; MetaNetX MNXR95273.
- N-Acetyl-D-glucosamine 6-phosphate + H2O → Acetate + D-Glucosamine 6-phosphate in the cytosol. N-acetylglucosamine-6-phosphate deacetylase (EC 3.5.1.25), encoded by NZ_LN831024_1_1197. Rhea 22936, 22937; KEGG R02059; MetaNetX MNXR95528.
- N-Acetyl-D-mannosamine 6-phosphate ⇌ N-Acetyl-D-glucosamine 6-phosphate in the cytosol. N-acetylmannosamine 6-phosphate epimerase (EC 5.1.3.9), no gene assigned. Rhea 25257, 25258; KEGG R02087; MetaNetX MNXR95804.
- Adenosine + H2O → Adenine + D-Ribose in the cytosol. Adenosine hydrolase (EC 3.2.2.1, 3.2.2.7, 3.2.2.8), encoded by NZ_LN831024_1_152. Rhea 18669, 18670; KEGG R01245; MetaNetX MNXR95459.
- ATP + D-Ribose → ADP + H+ + Alpha-D-Ribose 5-phosphate in the cytosol. Ribokinase (EC 2.7.1.15), encoded by NZ_LN831024_1_3098. MetaNetX MNXR103431.
- Alpha-D-Ribose 1-phosphate ⇌ Alpha-D-Ribose 5-phosphate in the cytosol. Phosphopentomutase (EC 5.4.2.2, 5.4.2.7), encoded by NZ_LN831024_1_5583. MetaNetX MNXR103115.
- Methanol + NAD+ ⇌ Formaldehyde + H+ + NADH in the cytosol. Alcohol dehydrogenase (methanol) (EC 1.1.1.244), encoded by NZ_LN831024_1_3056. Rhea 19401, 19402; KEGG R00605; MetaNetX MNXR95708.
- D-Glyceraldehyde + H+ + NADH ⇌ Glycerol + NAD+ in the cytosol. Alcohol dehydrogenase (glycerol) (EC 1.1.1.21, 1.1.1.72), encoded by NZ_LN831024_1_1329 or NZ_LN831024_1_2806 or NZ_LN831024_1_3218 or NZ_LN831024_1_3944 or NZ_LN831024_1_5691 or NZ_LN831024_1_923. Rhea 30027, 30028; KEGG R01036; MetaNetX MNXR95709.
- ATP + Glycerol → ADP + Glycerol 3-phosphate + H+ in the cytosol. Glycerol kinase (EC 2.7.1.30), encoded by NZ_LN831024_1_1376 or NZ_LN831024_1_1379 or NZ_LN831024_1_3577. Rhea 21644, 21645; KEGG R00847; MetaNetX MNXR100348.
- Glycerol 3-phosphate + NADP+ ⇌ Dihydroxyacetone phosphate + H+ + NADPH in the cytosol. Glycerol-3-phosphate dehydrogenase (NADP) (EC 1.1.1.94), encoded by NZ_LN831024_1_3446. Rhea 11096, 11097; KEGG R00844; MetaNetX MNXR99877.
- L-Fuculose 1-phosphate ⇌ Dihydroxyacetone phosphate + L-Lactaldehyde in the cytosol. L-fuculose 1-phosphate aldolase (EC 4.1.2.17), encoded by NZ_LN831024_1_227. Rhea 12933, 12934; KEGG R02262; MetaNetX MNXR99470.
- H2O + L-Lactaldehyde + NAD+ → 2 H+ + L-Lactate + NADH in the cytosol. Lactaldehyde dehydrogenase (EC 1.2.1.22), encoded by NZ_LN831024_1_5143 or NZ_LN831024_1_923. Rhea 14277, 14278; KEGG R01446; MetaNetX MNXR101018.
- Butanol + NAD+ ⇌ Butanal + H+ + NADH in the cytosol. Alcohol dehydrogenase (butanol) (EC 1.1.1.-), encoded by NZ_LN831024_1_2806 or NZ_LN831024_1_3056. Rhea 33199, 33200; KEGG R03544; MetaNetX MNXR95728.
- Butanal + H2O + NAD+ → Butyrate (n-C4:0) + 2 H+ + NADH in the cytosol. Aldehyde dehydrogenase (butanal, NAD), encoded by NZ_LN831024_1_5143. MetaNetX MNXR95755.
- Acetyl-CoA + Butyrate (n-C4:0) → Acetate + Butanoyl-CoA in the cytosol. Acetyl-CoA:butyrate-CoA transferase (EC 2.8.3.8), encoded by NZ_LN831024_1_3047. MetaNetX MNXR96217.
- H2O + NAD+ + Phenylacetaldehyde ⇌ 2 H+ + NADH + Phenylacetic acid in the cytosol. Aldehyde dehydrogenase (phenylacetaldehyde, NAD) (EC 1.2.1.39, 1.2.1.5), encoded by NZ_LN831024_1_3063 or NZ_LN831024_1_872. Rhea 21392, 21393; KEGG R02536; MetaNetX MNXR95743.
- Acetaldehyde + H2O + NAD+ → Acetate + 2 H+ + NADH in the cytosol. Aldehyde dehydrogenase (acetaldehyde, NAD) (EC 1.2.1.3, 1.2.1.5), encoded by NZ_LN831024_1_1460 or NZ_LN831024_1_222 or NZ_LN831024_1_5143 or NZ_LN831024_1_754 or NZ_LN831024_1_923. Rhea 25294, 25295; KEGG R00710; MetaNetX MNXR95749.
- Acetaldehyde + H2O + NADP+ → Acetate + 2 H+ + NADPH in the cytosol. Aldehyde dehydrogenase (acetaldehyde, NADP) (EC 1.2.1.-, 1.2.1.4, 1.2.1.5), encoded by NZ_LN831024_1_1064 or NZ_LN831024_1_1460 or NZ_LN831024_1_2902. Rhea 25298, 25299; KEGG R00711; MetaNetX MNXR95750.
- Allantoate + 2 H2O + 2 H+ → CO2 + 2 Ammonium + (-)-Ureidoglycolate in the cytosol. Allantoate amidohydrolase (EC 3.5.3.9), encoded by NZ_LN831024_1_3952 or NZ_LN831024_1_447. Rhea 32279, 32280; MetaNetX MNXR95768.
- L-Arginine + H2O → L-Citrulline + Ammonium in the cytosol. Arginine deiminase (EC 3.5.3.6), encoded by NZ_LN831024_1_5424. Rhea 19597, 19598; KEGG R00552; MetaNetX MNXR95941.
- L-ascorbate-6-phosphate + H2O → 3-keto-L-gulonate-6-phosphate + H+ in the cytosol. L-ascorbate 6-phosphate lactonase (EC 3.1.1.-), no gene assigned. Rhea 28803, 28804; KEGG R07677; MetaNetX MNXR138067.
- 3-keto-L-gulonate-6-phosphate + H+ → CO2 + L-Xylulose 5-phosphate in the cytosol. 3-keto-L-gulonate 6-phosphate decarboxylase (EC 4.1.1.85), no gene assigned. Rhea 14353, 14354; KEGG R07125; MetaNetX MNXR100935.
- L-Xylulose 5-phosphate → L-Ribulose 5-phosphate in the cytosol. L-xylulose 5-phosphate 3-epimerase (EC 5.-.-.-, 5.1.3.22), no gene assigned. Rhea 18497, 18498; KEGG R03244; MetaNetX MNXR105224.
- L-Ribulose 5-phosphate ⇌ D-Xylulose 5-phosphate in the cytosol. L-ribulose-phosphate 4-epimerase (EC 5.1.3.4), no gene assigned. Rhea 22368, 22369; KEGG R05850; MetaNetX MNXR103434.
- Cyclic diguanosine monophosphate + H2O → 5-Phosphoguanylyl(3->5)guanosine + H+ in the cytosol. 3,5-cyclic-nucleotide phosphodiesterase, encoded by NZ_LN831024_1_2432 or NZ_LN831024_1_283 or NZ_LN831024_1_2974 or NZ_LN831024_1_5007 or NZ_LN831024_1_5263 or NZ_LN831024_1_5708 or NZ_LN831024_1_583 or NZ_LN831024_1_836. MetaNetX MNXR96524.
- Cytidine + H2O → Cytosine + D-Ribose in the cytosol. Cytidine hydrolase (EC 3.2.2.3, 3.2.2.8), encoded by NZ_LN831024_1_152. Rhea 27958, 27959; KEGG R02137; MetaNetX MNXR97040.
- Dihydroxyacetone + Phosphoenolpyruvate → Dihydroxyacetone phosphate + Pyruvate in the cytosol. Dihydroxyacetone phosphotransferase (EC 2.7.1.121), encoded by NZ_LN831024_1_339. Rhea 18381, 18382; KEGG R01012; MetaNetX MNXR97364.
- H2O + Sucrose 6-phosphate → D-Fructose + D-Glucose 6-phosphate in the cytosol. Beta-fructofuranosidase (EC 3.2.1.26), no gene assigned. KEGG R03921; MetaNetX MNXR99590.
- ATP + D-Fructose → ADP + D-Fructose 6-phosphate + H+ in the cytosol. Hexokinase (D-fructose:ATP) (EC 2.7.1.1, 2.7.1.4), encoded by NZ_LN831024_1_2672. KEGG R00867; MetaNetX MNXR100614.
- D-Mannose 6-phosphate ⇌ D-Fructose 6-phosphate in the cytosol. Mannose-6-phosphate isomerase (EC 5.3.1.8), encoded by NZ_LN831024_1_1412 or NZ_LN831024_1_2786. KEGG R01819; MetaNetX MNXR101382.
- NAD+ + D-Sorbitol 6-phosphate ⇌ D-Fructose 6-phosphate + H+ + NADH in the cytosol. Sorbitol-6-phosphate dehydrogenase (EC 1.1.1.140), no gene assigned. Rhea 19837, 19838; KEGG R05607; MetaNetX MNXR104285.
- D-Glucose 1-phosphate ⇌ D-Glucose 6-phosphate in the cytosol. Phosphoglucomutase (EC 5.4.2.2, 5.4.2.5, 5.4.2.8), encoded by NZ_LN831024_1_5583. KEGG R08639; MetaNetX MNXR102548.
- ATP + D-Fructose 1-phosphate → ADP + D-Fructose 1,6-bisphosphate + H+ in the cytosol. Fructose-1-phosphate kinase (EC 2.7.1.56), encoded by NZ_LN831024_1_1402. Rhea 14213, 14214; MetaNetX MNXR99652.
- Glycerol 2-phosphate + H2O → Glycerol + Phosphate in the cytosol. Glycerol-2-phosphate phosphatase (EC 3.1.3.19), encoded by NZ_LN831024_1_1130. Rhea 13105, 13106; KEGG R01043; MetaNetX MNXR99852.
- Glycerol 2-phosphate + H2O → Glycerol + Phosphate in the periplasm. Glycerol 2-phosphate phosphatase (periplasmic) (EC 3.1.3.19), encoded by NZ_LN831024_1_1672. Rhea 13105, 13106; KEGG R01043; MetaNetX MNXR99852.
- D-Galactonate → 2-Dehydro-3-deoxy-D-galactonate + H2O in the cytosol. Galactonate dehydratase (EC 4.2.1.140, 4.2.1.6), encoded by NZ_LN831024_1_2825. Rhea 18649, 18650; KEGG R03033; MetaNetX MNXR99957.
- 2-Dehydro-3-deoxy-D-galactonate + ATP → 2-Dehydro-3-deoxy-D-galactonate 6-phosphate + ADP + H+ in the cytosol. 2-dehydro-3-deoxygalactonokinase (EC 2.7.1.178, 2.7.1.58), no gene assigned. Rhea 16525, 16526; KEGG R03387; MetaNetX MNXR97213.
- Galactitol 1-phosphate + NAD+ ⇌ H+ + NADH + D-Tagatose 6-phosphate in the cytosol. Galactitol-1-phosphate dehydrogenase (EC 1.1.1.251), no gene assigned. KEGG R05571; MetaNetX MNXR100275.
- D-Glucuronate ⇌ D-Fructuronate in the cytosol. Glucuronate isomerase (D-glucuronate) (EC 5.3.1.12), no gene assigned. Rhea 13049, 13050; KEGG R01482; MetaNetX MNXR100468.
- D-Mannonate + NAD+ ⇌ D-Fructuronate + H+ + NADH in the cytosol. Mannonate oxidoreductase (EC 1.1.1.57), encoded by NZ_LN831024_1_2674. Rhea 15729, 15730; KEGG R02454; MetaNetX MNXR101389.
- 3-Phosphohydroxypyruvate + H2O → Hydroxypyruvate + Phosphate in the cytosol. 3-phosphohydroxypyruvate phosphatase, encoded by NZ_LN831024_1_1201.
- Hydroxypyruvate ⇌ 2-Hydroxy-3-oxopropanoate in the cytosol. Hydroxypyruvate isomerase (EC 5.3.1.22), encoded by NZ_LN831024_1_3562 or NZ_LN831024_1_557. Rhea 11952, 11953; KEGG R01394; MetaNetX MNXR100692.
- 2-Hydroxy-3-oxopropanoate + H+ + NADH ⇌ (R)-Glycerate + NAD+ in the cytosol. Tartronate semialdehyde reductase (EC 1.1.1.60), encoded by NZ_LN831024_1_3563. Rhea 18845, 18846; KEGG R01745; MetaNetX MNXR100682.
- H+ + Hydroxypyruvate + NADH → (R)-Glycerate + NAD+ in the cytosol. Hydroxypyruvate reductase (NADH) (EC 1.1.1.26, 1.1.1.29, 1.1.1.81), encoded by NZ_LN831024_1_3774 or NZ_LN831024_1_4846. Rhea 17905, 17906; KEGG R01388; MetaNetX MNXR100325.
- H+ + Hydroxypyruvate + NADPH → (R)-Glycerate + NADP+ in the cytosol. Hydroxypyruvate reductase (NADPH) (EC 1.1.1.79, 1.1.1.81), encoded by NZ_LN831024_1_3564 or NZ_LN831024_1_3774. Rhea 18657, 18658; KEGG R01392; MetaNetX MNXR100336.
- Acetyl-CoA + Hexanoate (n-C6:0) → Acetate + Hexanoyl-CoA (n-C6:0CoA) in the cytosol. Acetyl-CoA:hexanoate-CoA transferase (EC 2.8.3.8), encoded by NZ_LN831024_1_3047. MetaNetX MNXR100751.
- H2O + Lactose → D-Galactose + D-Glucose in the periplasm. B-galactosidase (EC 3.2.1.108, 3.2.1.23), encoded by NZ_LN831024_1_3331. Rhea 10076, 10077; KEGG R01100, R06114; MetaNetX MNXR101000.
- H2O + Maltoheptaose → D-Glucose + Maltohexaose in the cytosol. Maltodextrin glucosidase (maltoheptaose) (EC 3.2.1.20), no gene assigned. MetaNetX MNXR101623.
- H2O + Maltohexaose → D-Glucose + Maltopentaose in the cytosol. Maltodextrin glucosidase (maltohexaose) (EC 3.2.1.20), no gene assigned. MetaNetX MNXR101622.
- Maltopentaose + Phosphate ⇌ D-Glucose 1-phosphate + Maltotetraose in the cytosol. Maltodextrin phosphorylase (maltopentaose) (EC 2.4.1.1), no gene assigned. Rhea 29647, 29648; MetaNetX MNXR101632.
- Maltotetraose → Maltosyltrehalose in the cytosol. Maltooligosyltrehalose synthase (maltotetraose), encoded by NZ_LN831024_1_2881. MetaNetX MNXR101711.
- H2O + Maltosyltrehalose → Maltose + Trehalose in the cytosol. Maltooligosyltrehalose trehalohydrolase (maltosyltrehalose), encoded by NZ_LN831024_1_2879. MetaNetX MNXR101706.
- Maltose + Maltotriose → D-Glucose + Maltotetraose in the cytosol. Amylomaltase (maltotriose) (EC 2.4.1.25), encoded by NZ_LN831024_1_2880. MetaNetX MNXR95800.
- Trehalose ⇌ Maltose in the cytosol. Maltose trehalose isomerase (EC 5.4.99.16), encoded by NZ_LN831024_1_2891. Rhea 15145, 15146; KEGG R01557, R06218; MetaNetX MNXR101757.
- H+ + (S)-Methylmalonyl-CoA → CO2 + Propanoyl-CoA in the cytosol. Methylmalonyl-CoA decarboxylase (EC 4.1.1.41, 4.1.1.9), no gene assigned. Rhea 21396, 21397; KEGG R00923; MetaNetX MNXR101656.
- H2O + Oxaloacetate + Propanoyl-CoA → 2-Methylcitrate + CoA + H+ in the cytosol. 2-methylcitrate synthase (EC 2.3.3.5), encoded by NZ_LN831024_1_4308. Rhea 23780, 23781; KEGG R00931; MetaNetX MNXR101417.
- 2-Methylcitrate → Cis-2-Methylaconitate + H2O in the cytosol. 2-methylcitrate dehydratase (EC 4.2.1.79), encoded by NZ_LN831024_1_4311. Rhea 17725, 17726; KEGG R04424; MetaNetX MNXR101413.
- Cis-2-Methylaconitate + H2O ⇌ Methylisocitrate in the cytosol. 2-methylisocitrate dehydratase (EC 4.2.1.99), encoded by NZ_LN831024_1_4309. Rhea 17941, 17942; KEGG R04425; MetaNetX MNXR101580.
- NADP+ + Propanoyl-CoA ⇌ H+ + NADPH + Propenoyl-CoA in the cytosol. Propanoyl-CoA:NADP+ 2-oxidoreductase (EC 1.3.1.-, 1.3.1.84), encoded by NZ_LN831024_1_3218. Rhea 26454, 26455; KEGG R00919; MetaNetX MNXR102415.
- Phosphate + Propanoyl-CoA → CoA + Propanoyl phosphate in the cytosol. Phosphate acetyltransferase (EC 2.3.1.222, 2.3.1.8), encoded by NZ_LN831024_1_4270. Rhea 28046, 28047; KEGG R00921; MetaNetX MNXR102416.
- D-Mannonate → 2-Dehydro-3-deoxy-D-gluconate + H2O in the cytosol. D-mannonate hydrolyase (EC 4.2.1.8), no gene assigned. Rhea 20097, 20098; KEGG R05606; MetaNetX MNXR138624.
- 2-Dehydro-3-deoxy-D-gluconate + ATP → 2-Dehydro-3-deoxy-D-gluconate 6-phosphate + ADP + H+ in the cytosol. 2-dehydro-3-deoxygluconokinase (EC 2.7.1.178, 2.7.1.45), encoded by NZ_LN831024_1_2755. Rhea 14797, 14798; KEGG R01541; MetaNetX MNXR138209.
- H2O + Phenylacetyl-CoA → CoA + H+ + Phenylacetic acid in the cytosol. Phenylacetyl-CoA thioesterase, no gene assigned.
- 2-Phosphoglycolate + H2O → Glycolate + Phosphate in the cytosol. Phosphoglycolate phosphatase (EC 3.1.3.18), encoded by NZ_LN831024_1_1801 or NZ_LN831024_1_1993 or NZ_LN831024_1_616 or NZ_LN831024_1_74. Rhea 14369, 14370; KEGG R01334; MetaNetX MNXR102543.
- Glycolate + Ubiquinone-8 → Glyoxylate + Ubiquinol-8 in the cytosol. Glycolate oxidase, encoded by NZ_LN831024_1_5614 and NZ_LN831024_1_5615 and NZ_LN831024_1_5616. MetaNetX MNXR100339.
- Glycolate + Menaquinone 8 → Glyoxylate + Menaquinol 8 in the cytosol. Glycolate oxidase, encoded by NZ_LN831024_1_5614 and NZ_LN831024_1_5615 and NZ_LN831024_1_5616. MetaNetX MNXR100340.
- 2-Demethylmenaquinone 8 + Glycolate → 2-Demethylmenaquinol 8 + Glyoxylate in the cytosol. Glycolate oxidase, encoded by NZ_LN831024_1_5614 and NZ_LN831024_1_5615 and NZ_LN831024_1_5616. MetaNetX MNXR100341.
- D-Mannose 1-phosphate ⇌ D-Mannose 6-phosphate in the cytosol. Phosphomannomutase (EC 5.4.2.8), encoded by NZ_LN831024_1_5583. Rhea 11140, 11141; KEGG R01818; MetaNetX MNXR101729.
- (S)-Propane-1,2-diol → H2O + Propanal in the cytosol. Propanediol dehydratase (EC 4.2.1.28), no gene assigned. MetaNetX MNXR103104.
- H2O + Alpha-D-Ribose 5-phosphate → Phosphate + D-Ribose in the periplasm. Ribose 5-phosphate phosphatase, encoded by NZ_LN831024_1_1672. MetaNetX MNXR103410.
- 2-Oxoglutarate + O2 + Taurine → Aminoacetaldehyde + CO2 + H+ + Sulfite + Succinate in the cytosol. Taurine dioxygenase (EC 1.14.11.17), encoded by NZ_LN831024_1_1010 or NZ_LN831024_1_201 or NZ_LN831024_1_2706. Rhea 15909, 15910; KEGG R05320; MetaNetX MNXR104730.
- H2O + Trehalose → 2 D-Glucose in the periplasm. Alpha,alpha-trehalase (periplasm) (EC 3.2.1.28), encoded by NZ_LN831024_1_2597. Rhea 20868, 20869; KEGG R00010, R06103; MetaNetX MNXR95163.
- UDPglucose ⇌ UDPgalactose in the cytosol. UDPglucose 4-epimerase (EC 5.1.3.2), encoded by NZ_LN831024_1_1822 or NZ_LN831024_1_3681 or NZ_LN831024_1_929. Rhea 22168, 22169; KEGG R00291; MetaNetX MNXR143428.
- H2O + UDPglucose → D-Glucose 1-phosphate + 2 H+ + UMP in the periplasm. UDPglucose pyrophosphohydrolase (EC 3.6.1.45, 3.6.1.8, 3.6.1.9), no gene assigned. Rhea 29555, 29556; KEGG R00287; MetaNetX MNXR143430.
- H2O + Uridine → D-Ribose + Uracil in the cytosol. Uridine hydrolase (EC 3.2.2.3), encoded by NZ_LN831024_1_152. Rhea 15577, 15578; KEGG R01080; MetaNetX MNXR105161.
- FAD + Pentanoyl-CoA ⇌ FADH2 + Pent-2-enoyl-CoA in the cytosol. Acyl-CoA dehydrogenase (pentanoyl-CoA), encoded by NZ_LN831024_1_2165 or NZ_LN831024_1_2452 or NZ_LN831024_1_3429 or NZ_LN831024_1_5223 or NZ_LN831024_1_5266. Rhea 43456, 43457; MetaNetX MNXR105196.
- D-Xylose ⇌ D-Xylulose in the cytosol. Xylose isomerase (EC 5.3.1.5), no gene assigned. Rhea 22816, 22817; KEGG R01432; MetaNetX MNXR105253.
- ATP + D-Xylulose → ADP + H+ + D-Xylulose 5-phosphate in the cytosol. Xylulokinase (EC 2.7.1.17), encoded by NZ_LN831024_1_2673. Rhea 10964, 10965; KEGG R01639; MetaNetX MNXR105255.
- 5-Dehydro-D-gluconate + H+ + NADPH → D-Gluconate + NADP+ in the cytosol. 5-dehydro-D-gluconate reductase (EC 1.1.1.69), encoded by NZ_LN831024_1_847. Rhea 23936, 23937; KEGG R01740; MetaNetX MNXR95065.
- D-Gluconate + NAD+ ⇌ 5-Dehydro-D-gluconate + H+ + NADH in the cytosol. 5-keto-D-gluconate 5-reductase, encoded by NZ_LN831024_1_847.
- ATP + D-Gluconate → 6-Phospho-D-gluconate + ADP + H+ in the cytosol. Gluconokinase (EC 2.7.1.12), encoded by NZ_LN831024_1_2696. Rhea 19433, 19434; KEGG R01737; MetaNetX MNXR100390.
- Formyl-CoA(4-) + Oxalate ⇌ Formate + Oxalyl-CoA in the cytosol. Formyl-CoA Transferase (EC 2.8.3.16), encoded by NZ_LN831024_1_1224. Rhea 16545, 16546; KEGG R07290; MetaNetX MNXR99616.
- H+ + Oxalyl-CoA → CO2 + Formyl-CoA(4-) in the cytosol. Oxalyl-CoA decarboxylase (EC 4.1.1.8), no gene assigned. Rhea 19333, 19334; KEGG R01908; MetaNetX MNXR102239.
- Gamma-glutamyl-gamma-butyraldehyde + H2O + NADP+ ⇌ Gamma-glutamyl-gamma aminobutyric acid + 2 H+ + NADPH in the cytosol. Gamma-glutamyl-gamma aminobutyric acid dehydrogenase (EC 1.2.1.-), encoded by NZ_LN831024_1_754. Rhea 28410, 28411; KEGG R07418; MetaNetX MNXR100113.
- Gamma-glutamyl-gamma aminobutyric acid + H2O → 4-Aminobutanoate + L-Glutamate in the cytosol. Gamma-glutamyl-gamma-aminobutyric acid hydrolase (EC 3.5.1.94), encoded by NZ_LN831024_1_295 or NZ_LN831024_1_3314. Rhea 19737, 19738; KEGG R07419; MetaNetX MNXR100114.
- ATP + L-Glutamate + Putrescine → ADP + Gamma-glutamyl-putrescine + H+ + Phosphate in the cytosol. Gamma glutamyl putrescine synthase (EC 6.3.1.11), encoded by NZ_LN831024_1_1608 or NZ_LN831024_1_296 or NZ_LN831024_1_3006 or NZ_LN831024_1_3495. MetaNetX MNXR100132.
- Gamma-glutamyl-putrescine + H2O + O2 → Gamma-glutamyl-gamma-butyraldehyde + Hydrogen peroxide + Ammonium in the cytosol. Gamma glutamyl putrescine oxidase, encoded by NZ_LN831024_1_2209 or NZ_LN831024_1_2699 or NZ_LN831024_1_3128 or NZ_LN831024_1_3494 or NZ_LN831024_1_3496 or NZ_LN831024_1_541 or NZ_LN831024_1_5569. MetaNetX MNXR100131.

Subsystem: Alternate Carbon Metabolism